Pentose phosphate pathway in Bifidobacterium longum longum JDM301
Subsystem of AGORA2 Bifidobacterium longum longum JDM301, a genome-scale metabolic model of Bifidobacterium longum longum JDM301, version 2.01. It holds 18 reactions and 15 genes.

1. Deoxyribokinase, EC 2.7.1.15
   ATP + 2-deoxy-D-ribose → 2-deoxy-D-ribose 5-phosphate(2-) + ADP + H+  (cytosol)
   Genes: 759350.9.peg.1206 or 759350.9.peg.1571

2. Sedoheptulose 1,7-bisphosphate D-glyceraldehyde-3-phosphate-lyase, EC 4.1.2.13
   Sedoheptulose 1,7-bisphosphate ⇌ Dihydroxyacetone phosphate + D-Erythrose 4-phosphate  (cytosol)
   Genes: 759350.9.peg.91

3. Transaldolase, EC 2.2.1.2
   Glyceraldehyde 3-phosphate + Sedoheptulose 7-phosphate ⇌ D-Erythrose 4-phosphate + D-Fructose 6-phosphate  (cytosol)
   Genes: 759350.3.1042_41.peg

4. Transketolase, EC 2.2.1.1
   D-Erythrose 4-phosphate + D-xylulose 5-phosphate(2-) ⇌ D-Fructose 6-phosphate + Glyceraldehyde 3-phosphate  (cytosol)
   Genes: 759350.3.1041_42.peg

5. Transketolase, EC 2.2.1.1
   alpha-D-Ribose 5-phosphate + D-xylulose 5-phosphate(2-) ⇌ Glyceraldehyde 3-phosphate + Sedoheptulose 7-phosphate  (cytosol)
   Genes: 759350.3.1041_42.peg

6. beta-D-Glucose-6-phosphateNADP+ 1-oxoreductase, EC 1.1.1.49
   beta-D-glucose 6-phosphate + NADP+ ⇌ 6-phospho-D-glucono-1,5-lactone + H+ + NADPH  (cytosol)
   Genes: 759350.3.215_46.peg

7. 6-Phosphogluconolactonase, EC 3.1.1.31
   6-phospho-D-glucono-1,5-lactone + H2O → 6-Phospho-D-gluconate + H+  (cytosol)
   Genes: 759350.3.213_31.peg

8. Phosphogluconate Dehydrogenase, EC 1.1.1.351, 1.1.1.44
   6-Phospho-D-gluconate + NADP+ → CO2 + NADPH + D-ribulose 5-phosphate(2-)  (cytosol)
   Genes: 759350.3.212_18.peg

9. Ribulose 5-Phosphate 3-Epimerase, EC 5.1.3.1
   D-ribulose 5-phosphate(2-) ⇌ D-xylulose 5-phosphate(2-)  (cytosol)
   Genes: 759350.9.peg.1051

10. D-Xylulose 5-phosphate D-glyceraldehyde-3-phosphate-lyase, EC 4.1.2.22
   phosphate + D-xylulose 5-phosphate(2-) → Acetyl phosphate + Glyceraldehyde 3-phosphate + H2O  (cytosol)

11. Ribose-5-Phosphate Isomerase, EC 5.3.1.6
   alpha-D-Ribose 5-phosphate ⇌ D-ribulose 5-phosphate(2-)  (cytosol)
   Genes: 759350.3.1691_39.peg

12. glucose 6-phosphate dehydrogenase
   D-Glucose 6-phosphate + NADP+ → 6-phospho-D-glucono-1,5-lactone + H+ + NADPH  (cytosol)
   Genes: 759350.3.215_46.peg

13. gluconokinase, EC 2.7.1.12
   ATP + D-gluconate → 6-Phospho-D-gluconate + ADP + H+  (cytosol)
   Genes: 759350.9.peg.18

14. Ribokinase, EC 2.7.1.15
   ATP + D-ribose → ADP + H+ + alpha-D-Ribose 5-phosphate  (cytosol)
   Genes: 759350.9.peg.1206 or 759350.9.peg.1571

15. Phosphoribosylpyrophosphate Synthetase, EC 2.7.6.1
   ATP + alpha-D-Ribose 5-phosphate ⇌ AMP + H+ + 5-Phospho-alpha-D-ribose 1-diphosphate  (cytosol)
   Genes: 759350.9.peg.247 or 759350.9.peg.785

16. D-Ribulokinase, EC 2.7.1.47
   ATP + D-ribulose → ADP + H+ + D-ribulose 5-phosphate(2-)  (cytosol)
   Genes: 759350.9.peg.414

17. L-ribulokinase (L-ribulose), EC 2.7.1.16
   ATP + L-Ribulose → ADP + H+ + L-Ribulose 5-phosphate  (cytosol)
   Genes: 759350.9.peg.414

18. Xylulokinase, EC 2.7.1.17
   ATP + D-xylulose → ADP + H+ + D-xylulose 5-phosphate(2-)  (cytosol)
   Genes: 759350.9.peg.1639